Purine metabolism - Idiomarina sp. PL1-037
KEGG pathway idp00230
Organism: Idiomarina sp. PL1-037 (Prokaryotes > Bacteria > other Gammaproteobacteria > Idiomarina)
Projected from a reference pathway through KEGG orthologs, so not all of it need apply to this organism.
Class: Metabolism > Nucleotide metabolism

## De novo purine biosynthesis, PRPP + glutamine => IMP (module M00048, complete in this genome)
(1) 5-Phospho-alpha-D-ribose 1-diphosphate + L-Glutamine => 5-Phosphoribosylamine. 5-Phosphoribosylamine + Diphosphate + L-Glutamate <=> L-Glutamine + 5-Phospho-alpha-D-ribose 1-diphosphate + H2O (R01072, EC 2.4.2.14). Catalysed by amidophosphoribosyltransferase: purF (U0358_04810).
(2) 5-Phosphoribosylamine => 5'-Phosphoribosylglycinamide. ATP + 5-Phosphoribosylamine + Glycine <=> ADP + Orthophosphate + 5'-Phosphoribosylglycinamide (R04144, EC 6.3.4.13). Catalysed by phosphoribosylamine---glycine ligase: purD (U0358_11795).
(3) 5'-Phosphoribosylglycinamide => 5'-Phosphoribosyl-N-formylglycinamide. 10-Formyltetrahydrofolate + 5'-Phosphoribosylglycinamide <=> Tetrahydrofolate + 5'-Phosphoribosyl-N-formylglycinamide (R04325, EC 2.1.2.2). Catalysed by phosphoribosylglycinamide formyltransferase 1: purN (U0358_08510).
(4) 5'-Phosphoribosyl-N-formylglycinamide => 2-(Formamido)-N1-(5'-phosphoribosyl)acetamidine. ATP + 5'-Phosphoribosyl-N-formylglycinamide + L-Glutamine + H2O <=> ADP + Orthophosphate + 2-(Formamido)-N1-(5'-phosphoribosyl)acetamidine + L-Glutamate (R04463, EC 6.3.5.3). Catalysed by phosphoribosylformylglycinamidine synthase: purL (U0358_03320).
(5) 2-(Formamido)-N1-(5'-phosphoribosyl)acetamidine => Aminoimidazole ribotide. ATP + 2-(Formamido)-N1-(5'-phosphoribosyl)acetamidine <=> ADP + Orthophosphate + Aminoimidazole ribotide (R04208, EC 6.3.3.1). Catalysed by phosphoribosylformylglycinamidine cyclo-ligase: purM (U0358_08505).
(6) Aminoimidazole ribotide => 5-Carboxyamino-1-(5-phospho-D-ribosyl)imidazole. ATP + Aminoimidazole ribotide + HCO3- <=> ADP + Orthophosphate + 5-Carboxyamino-1-(5-phospho-D-ribosyl)imidazole (R07404, EC 6.3.4.18). Catalysed by 5-(carboxyamino)imidazole ribonucleotide synthase: U0358_00495.
(7) 5-Carboxyamino-1-(5-phospho-D-ribosyl)imidazole <=> 1-(5-Phospho-D-ribosyl)-5-amino-4-imidazolecarboxylate (R07405, EC 5.4.99.18). Catalysed by 5-(carboxyamino)imidazole ribonucleotide mutase: purE (U0358_00490).
(8) 1-(5-Phospho-D-ribosyl)-5-amino-4-imidazolecarboxylate <=> 1-(5'-Phosphoribosyl)-5-amino-4-(N-succinocarboxamide)-imidazole. ATP + 1-(5-Phospho-D-ribosyl)-5-amino-4-imidazolecarboxylate + L-Aspartate <=> ADP + Orthophosphate + 1-(5'-Phosphoribosyl)-5-amino-4-(N-succinocarboxamide)-imidazole (R04591, EC 6.3.2.6). Catalysed by phosphoribosylaminoimidazole-succinocarboxamide synthase: purC (U0358_07745).
(9) 1-(5'-Phosphoribosyl)-5-amino-4-(N-succinocarboxamide)-imidazole <=> 1-(5'-Phosphoribosyl)-5-amino-4-imidazolecarboxamide. 1-(5'-Phosphoribosyl)-5-amino-4-(N-succinocarboxamide)-imidazole <=> Fumarate + 1-(5'-Phosphoribosyl)-5-amino-4-imidazolecarboxamide (R04559, EC 4.3.2.2). Catalysed by adenylosuccinate lyase: purB (U0358_07030).
(10) 1-(5'-Phosphoribosyl)-5-amino-4-imidazolecarboxamide => 1-(5'-Phosphoribosyl)-5-formamido-4-imidazolecarboxamide. 10-Formyltetrahydrofolate + 1-(5'-Phosphoribosyl)-5-amino-4-imidazolecarboxamide <=> Tetrahydrofolate + 1-(5'-Phosphoribosyl)-5-formamido-4-imidazolecarboxamide (R04560, EC 2.1.2.3). Catalysed by phosphoribosylaminoimidazolecarboxamide formyltransferase / IMP cyclohydrolase: purH (U0358_11785).
(11) 1-(5'-Phosphoribosyl)-5-formamido-4-imidazolecarboxamide <=> IMP. IMP + H2O <=> 1-(5'-Phosphoribosyl)-5-formamido-4-imidazolecarboxamide (R01127, EC 3.5.4.10). Catalysed by phosphoribosylaminoimidazolecarboxamide formyltransferase / IMP cyclohydrolase: purH.

## Guanine ribonucleotide biosynthesis, IMP => GDP,GTP (module M00050, complete in this genome)
(1) IMP => Xanthosine 5'-phosphate. IMP + NAD+ + H2O <=> Xanthosine 5'-phosphate + NADH + H+ (R01130, EC 1.1.1.205). Catalysed by IMP dehydrogenase: guaB (U0358_03245).
(2) Xanthosine 5'-phosphate => GMP. ATP + Xanthosine 5'-phosphate + Ammonia <=> AMP + Diphosphate + GMP (R01230, EC 6.3.5.2). Catalysed by GMP synthase (glutamine-hydrolysing): guaA (U0358_03250). Alternatively: ATP + Xanthosine 5'-phosphate + L-Glutamine + H2O <=> AMP + Diphosphate + GMP + L-Glutamate (R01231, EC 6.3.5.2). Catalysed by GMP synthase (glutamine-hydrolysing): guaA.
(3) GMP <=> GDP. ATP + GMP <=> ADP + GDP (R00332, EC 2.7.4.8). Catalysed by guanylate kinase: gmk (U0358_12265).
(4) GDP <=> GTP. ATP + GDP <=> ADP + GTP (R00330, EC 2.7.4.6). Catalysed by nucleoside-diphosphate kinase: ndk (U0358_10440).

## Adenine ribonucleotide biosynthesis, IMP => ADP,ATP (module M00049, complete in this genome)
(1) IMP => N6-(1,2-Dicarboxyethyl)-AMP. GTP + IMP + L-Aspartate <=> GDP + Orthophosphate + N6-(1,2-Dicarboxyethyl)-AMP (R01135, EC 6.3.4.4). Catalysed by adenylosuccinate synthase: U0358_01785.
(2) N6-(1,2-Dicarboxyethyl)-AMP => AMP. N6-(1,2-Dicarboxyethyl)-AMP <=> Fumarate + AMP (R01083, EC 4.3.2.2). Catalysed by adenylosuccinate lyase: purB.
(3) AMP <=> ADP. ATP + AMP <=> 2 ADP (R00127, EC 2.7.4.3). Catalysed by adenylate kinase: adk (U0358_09450).
(4) ADP <=> ATP. ATP + NDP <=> ADP + Nucleoside triphosphate (R00331, EC 2.7.4.6). Catalysed by nucleoside-diphosphate kinase: ndk.

## Deoxyribonucleotide biosynthesis, ADP/GDP/CDP/UDP => dATP/dGTP/dCTP/dUTP (module M00053, partly present)
(1) ADP => dADP. dADP + Thioredoxin disulfide + H2O <=> Thioredoxin + ADP (R02017, EC 1.17.4.1). Catalysed by ribonucleoside-diphosphate reductase beta chain: nrdB (U0358_07290).
(2) dADP <=> dATP. ATP + dADP <=> ADP + dATP (R01137, EC 2.7.4.6). Catalysed by nucleoside-diphosphate kinase: ndk.
(3) New starting compound: GDP => dGDP. dGDP + Thioredoxin disulfide + H2O <=> GDP + Thioredoxin (R02019, EC 1.17.4.1). Catalysed by ribonucleoside-diphosphate reductase beta chain: nrdB.
(4) dGDP <=> dGTP. ATP + dGDP <=> ADP + dGTP (R01857, EC 2.7.4.6). Catalysed by nucleoside-diphosphate kinase: ndk.
(5) New starting compound: CDP => dCDP. dCDP + Thioredoxin disulfide + H2O <=> Thioredoxin + CDP (R02024, EC 1.17.4.1). Catalysed by ribonucleoside-diphosphate reductase beta chain: nrdB.
(6) dCDP => dCTP. ATP + dCDP <=> ADP + dCTP (R02326, EC 2.7.4.6). Catalysed by nucleoside-diphosphate kinase: ndk.
(7) New starting compound: UDP => dUDP. dUDP + Thioredoxin disulfide + H2O <=> Thioredoxin + UDP (R02018, EC 1.17.4.1). Catalysed by ribonucleoside-diphosphate reductase beta chain: nrdB.
(8) dUDP => dUTP. ATP + dUDP <=> ADP + dUTP (R02331, EC 2.7.4.6). Catalysed by nucleoside-diphosphate kinase: ndk.

## Adenine ribonucleotide degradation, AMP => Urate (module M00958, partly present)
(1) AMP => IMP. Reaction R00181. No gene is listed for this step.
(2) IMP => Inosine. IMP + H2O <=> Inosine + Orthophosphate (R01126, EC 3.1.3.5). Catalysed by 5'/3'-nucleotidase: surE (U0358_06120); 5'-nucleotidase / UDP-sugar diphosphatase: U0358_08535.
(3) From the substrate of step 1: AMP => Adenosine. AMP + H2O <=> Adenosine + Orthophosphate (R00183, EC 3.1.3.5). Catalysed by 5'/3'-nucleotidase: surE; 5'-nucleotidase / UDP-sugar diphosphatase: U0358_08535.
(4) Adenosine => Inosine. Adenosine + H2O <=> Inosine + Ammonia (R01560, EC 3.5.4.4). Catalysed by adenosine deaminase: U0358_01910; purine-nucleoside/S-methyl-5'-thioadenosine phosphorylase / adenosine deaminase: pgeF (U0358_03930).
(5) Inosine <=> Hypoxanthine. Inosine + Orthophosphate <=> Hypoxanthine + alpha-D-Ribose 1-phosphate (R01863, EC 2.4.2.1). Catalysed by purine-nucleoside phosphorylase: deoD (U0358_01005); purine-nucleoside/S-methyl-5'-thioadenosine phosphorylase / adenosine deaminase: pgeF.
(6) Hypoxanthine => Xanthine. Reaction R01768 or R01769. No gene is listed for this step.
(7) Xanthine => Urate. Reaction R02103 or R02107. No gene is listed for this step.

## Guanine ribonucleotide degradation, GMP => Urate (module M00959, partly present)
(1) GMP => Guanosine. GMP + H2O <=> Guanosine + Orthophosphate (R01227, EC 3.1.3.5). Catalysed by 5'/3'-nucleotidase: surE; 5'-nucleotidase / UDP-sugar diphosphatase: U0358_08535.
(2) Guanosine <=> Guanine. Guanosine + Orthophosphate <=> Guanine + alpha-D-Ribose 1-phosphate (R02147, EC 2.4.2.1). Catalysed by purine-nucleoside phosphorylase: deoD; purine-nucleoside/S-methyl-5'-thioadenosine phosphorylase / adenosine deaminase: pgeF.
(3) Guanine => Xanthine. Reaction R01676. No gene is listed for this step.
(4) Xanthine => Urate. Reaction R02103 or R02107. No gene is listed for this step.

## Further reactions
* D-Ribose 5-phosphate => 5-Phospho-alpha-D-ribose 1-diphosphate. ATP + D-Ribose 5-phosphate <=> AMP + 5-Phospho-alpha-D-ribose 1-diphosphate (R01049, EC 2.7.6.1). Catalysed by ribose-phosphate pyrophosphokinase: U0358_05285.
* 1-(5'-Phosphoribosyl)-5-amino-4-imidazolecarboxamide <=> 5-Amino-4-imidazolecarboxyamide. 1-(5'-Phosphoribosyl)-5-amino-4-imidazolecarboxamide + Diphosphate <=> 5-Amino-4-imidazolecarboxyamide + 5-Phospho-alpha-D-ribose 1-diphosphate (R04378, EC 2.4.2.7). Catalysed by adenine phosphoribosyltransferase: U0358_09475.
* AMP => Adenine. AMP + H2O <=> Adenine + D-Ribose 5-phosphate (R00182, EC 3.2.2.4). Catalysed by pyrimidine/purine-5'-nucleotide nucleosidase: ppnN (U0358_05635).
* Adenine <=> Deoxyadenosine. Deoxyadenosine + Orthophosphate <=> Adenine + 2-Deoxy-D-ribose 1-phosphate (R02557, EC 2.4.2.1). Catalysed by purine-nucleoside phosphorylase: deoD.
* dAMP <=> dADP. ATP + dAMP <=> ADP + dADP (R01547, EC 2.7.4.3). Catalysed by adenylate kinase: adk.
* dAMP <=> Deoxyadenosine. dAMP + H2O <=> Deoxyadenosine + Orthophosphate (R02088, EC 3.1.3.5). Catalysed by 5'/3'-nucleotidase: surE; 5'-nucleotidase / UDP-sugar diphosphatase: U0358_08535.
* Deoxyadenosine => Deoxyinosine. Deoxyadenosine + H2O <=> Deoxyinosine + Ammonia (R02556, EC 3.5.4.4). Catalysed by adenosine deaminase: U0358_01910.
* Deoxyinosine <=> Hypoxanthine. Deoxyinosine + Orthophosphate <=> Hypoxanthine + 2-Deoxy-D-ribose 1-phosphate (R02748, EC 2.4.2.1). Catalysed by purine-nucleoside phosphorylase: deoD.
* AMP <=> Adenine. AMP + Diphosphate <=> Adenine + 5-Phospho-alpha-D-ribose 1-diphosphate (R00190, EC 2.4.2.7). Catalysed by adenine phosphoribosyltransferase: U0358_09475.
* Adenosine <=> Adenine. Adenosine + Orthophosphate <=> Adenine + alpha-D-Ribose 1-phosphate (R01561, EC 2.4.2.1). Catalysed by purine-nucleoside phosphorylase: deoD; purine-nucleoside/S-methyl-5'-thioadenosine phosphorylase / adenosine deaminase: pgeF.
* Xanthine => Xanthosine 5'-phosphate. Xanthosine 5'-phosphate + Diphosphate <=> Xanthine + 5-Phospho-alpha-D-ribose 1-diphosphate (R02142, EC 2.4.2.22). Catalysed by xanthine phosphoribosyltransferase: gpt (U0358_05490).
* Xanthosine 5'-phosphate => Xanthosine. Xanthosine 5'-phosphate + H2O <=> Xanthosine + Orthophosphate (R02719, EC 3.1.3.5). Catalysed by 5'/3'-nucleotidase: surE; 5'-nucleotidase / UDP-sugar diphosphatase: U0358_08535.
* Xanthosine <=> Xanthine. Xanthosine + Orthophosphate <=> Xanthine + alpha-D-Ribose 1-phosphate (R02297, EC 2.4.2.1). Catalysed by purine-nucleoside phosphorylase: deoD.
* P1,P4-Bis(5'-adenosyl)tetraphosphate => ADP. P1,P4-Bis(5'-adenosyl)tetraphosphate + H2O <=> 2 ADP (R00125, EC 3.6.1.41). Catalysed by bis(5'-nucleosyl)-tetraphosphatase (symmetrical): U0358_11485.
* ATP => AMP. ATP + H2O <=> AMP + Diphosphate (R00087, EC 3.6.1.9). Catalysed by nucleoside triphosphate diphosphatase: mazG (U0358_05915).
* ATP => dATP. ATP + Formate <=> dATP + CO2 + H2O (R11634, EC 1.1.98.6). Catalysed by ribonucleoside-triphosphate reductase (formate): nrdD (U0358_01060).
* Guanine => GMP. GMP + Diphosphate <=> Guanine + 5-Phospho-alpha-D-ribose 1-diphosphate (R01229, EC 2.4.2.22). Catalysed by xanthine phosphoribosyltransferase: gpt.
* dGTP => dGMP. dGTP + H2O <=> dGMP + Diphosphate (R01855, EC 3.6.1.-). Catalysed by XTP/dITP diphosphohydrolase: rdgB (U0358_10145).
* dGMP <=> Deoxyguanosine. dGMP + H2O <=> Deoxyguanosine + Orthophosphate (R01968, EC 3.1.3.5). Catalysed by 5'/3'-nucleotidase: surE; 5'-nucleotidase / UDP-sugar diphosphatase: U0358_08535.
* dGMP <=> dGDP. ATP + dGMP <=> ADP + dGDP (R02090, EC 2.7.4.8). Catalysed by guanylate kinase: gmk.
* N6-Succino-2-amino-2'-deoxyadenylate => dZMP. N6-Succino-2-amino-2'-deoxyadenylate <=> dZMP + Fumarate (R12851, EC 4.3.2.2). Catalysed by adenylosuccinate lyase: purB.
* dZMP => dZDP. dZMP + ATP <=> dZDP + ADP (R12852, EC 2.7.4.8). Catalysed by guanylate kinase: gmk.
* dZDP => dZTP. dZDP + ATP <=> dZTP + ADP (R12853, EC 2.7.4.6). Catalysed by nucleoside-diphosphate kinase: ndk.
* Deoxyguanosine <=> Guanine. Deoxyguanosine + Orthophosphate <=> Guanine + 2-Deoxy-D-ribose 1-phosphate (R01969, EC 2.4.2.1). Catalysed by purine-nucleoside phosphorylase: deoD.
* dGTP => Deoxyguanosine. dGTP + H2O <=> Deoxyguanosine + Triphosphate (R01856, EC 3.1.5.1). Catalysed by dGTPase: U0358_06160, U0358_12965.
* GTP => GMP. GTP + H2O <=> GMP + Diphosphate (R00426, EC 3.6.1.9). Catalysed by nucleoside triphosphate diphosphatase: mazG.
* GTP => Guanosine 3'-diphosphate 5'-triphosphate. ATP + GTP <=> AMP + Guanosine 3'-diphosphate 5'-triphosphate (R00429, EC 2.7.6.5). Catalysed by GTP pyrophosphokinase: relA (U0358_05910); GTP diphosphokinase / guanosine-3',5'-bis(diphosphate) 3'-diphosphatase: spoT (U0358_12255).
* Guanosine 3'-diphosphate 5'-triphosphate <=> Guanosine 3',5'-bis(diphosphate). Guanosine 3'-diphosphate 5'-triphosphate + H2O <=> Guanosine 3',5'-bis(diphosphate) + Orthophosphate (R03409, EC 3.6.1.11, 3.6.1.40). Catalysed by exopolyphosphatase / guanosine-5'-triphosphate,3'-diphosphate pyrophosphatase: U0358_10295, U0358_12175.
* Guanosine 3',5'-bis(diphosphate) <=> GDP. Guanosine 3',5'-bis(diphosphate) + H2O <=> GDP + Diphosphate (R00336, EC 3.1.7.2). Catalysed by GTP diphosphokinase / guanosine-3',5'-bis(diphosphate) 3'-diphosphatase: spoT.
* GTP => dGTP. GTP + Formate <=> dGTP + CO2 + H2O (R11633, EC 1.1.98.6). Catalysed by ribonucleoside-triphosphate reductase (formate): nrdD.
* IDP <=> ITP. ATP + IDP <=> ADP + ITP (R00722, EC 2.7.4.6). Catalysed by nucleoside-diphosphate kinase: ndk.
* ITP => IMP. ITP + H2O <=> IMP + Diphosphate (R00720, EC 3.6.1.66). Catalysed by XTP/dITP diphosphohydrolase: rdgB; nucleoside triphosphate diphosphatase: mazG.
* ADP-ribose => D-Ribose 5-phosphate. ADP-ribose + H2O <=> AMP + D-Ribose 5-phosphate (R01054, EC 3.6.1.13, 3.6.1.-). Catalysed by ADP-ribose diphosphatase: U0358_10030; ADP compounds hydrolase: nudE (U0358_01715).
* alpha-D-Ribose 1-phosphate <=> D-Ribose 5-phosphate (R01057, EC 5.4.2.2, 5.4.2.7). Catalysed by phosphoglucomutase: pgm (U0358_07810); phosphopentomutase: U0358_09625.
* XTP => Xanthosine 5'-phosphate. XTP + H2O <=> Xanthosine 5'-phosphate + Diphosphate (R02720, EC 3.6.1.66). Catalysed by XTP/dITP diphosphohydrolase: rdgB.
* dIDP <=> dITP. ATP + dIDP <=> ADP + dITP (R03530, EC 2.7.4.6). Catalysed by nucleoside-diphosphate kinase: ndk.
* dITP => 2'-Deoxyinosine 5'-phosphate. dITP + H2O <=> 2'-Deoxyinosine 5'-phosphate + Diphosphate (R03531, EC 3.6.1.66). Catalysed by XTP/dITP diphosphohydrolase: rdgB.
* 3'-AMP => Adenosine. 3'-AMP + H2O <=> Adenosine + Orthophosphate (R01562, EC 3.1.3.6). Catalysed by 5'/3'-nucleotidase: surE.
* Guanosine 3'-phosphate => Guanosine. Guanosine 3'-phosphate + H2O <=> Guanosine + Orthophosphate (R02148, EC 3.1.3.6). Catalysed by 5'/3'-nucleotidase: surE.

## Modules complete in this genome
* De novo purine biosynthesis, PRPP + glutamine => IMP (M00048)
* Adenine ribonucleotide biosynthesis, IMP => ADP,ATP (M00049)
* Guanine ribonucleotide biosynthesis, IMP => GDP,GTP (M00050)
* PRPP biosynthesis, ribose-5P => PRPP (M00005)
